A KEGG organism pathway
Organism: Methylibium petroleiphilum (Prokaryotes > Bacteria > Betaproteobacteria > Methylibium) (part 1 of 9)
Genes are placed on KEGG's reference pathway by orthology. The organism may not use every step.

## Reaction sequence 1
Step 1: Acetyl-[acyl-carrier protein] + Malonyl-[acyl-carrier protein] <=> Acetoacetyl-[acp]. Acetyl-[acyl-carrier protein] + Malonyl-[acyl-carrier protein] <=> Acetoacetyl-[acp] + CO2 + Acyl-carrier protein (R04355, EC 2.3.1.179, 2.3.1.41). Catalysed by 3-oxoacyl-[acyl-carrier-protein] synthase I: Mpe_A1324; 3-oxoacyl-[acyl-carrier-protein] synthase II: Mpe_A0640.
Step 2: Acetoacetyl-[acp] <=> (3R)-3-Hydroxybutanoyl-[acyl-carrier protein]. (3R)-3-Hydroxybutanoyl-[acyl-carrier protein] + NADP+ <=> Acetoacetyl-[acp] + NADPH + H+ (R04533, EC 1.1.1.100). Catalysed by 3-oxoacyl-[acyl-carrier protein] reductase: Mpe_A2921, Mpe_A0638, Mpe_A1327, Mpe_A3053.
Step 3: (3R)-3-Hydroxybutanoyl-[acyl-carrier protein] <=> But-2-enoyl-[acyl-carrier protein]. (3R)-3-Hydroxybutanoyl-[acyl-carrier protein] <=> But-2-enoyl-[acyl-carrier protein] + H2O (R04428, EC 4.2.1.59). Catalysed by 3-hydroxyacyl-[acyl-carrier-protein] dehydratase: Mpe_A1319.
Step 4: But-2-enoyl-[acyl-carrier protein] <=> Butyryl-[acp]. Butyryl-[acp] + NAD+ <=> But-2-enoyl-[acyl-carrier protein] + NADH + H+ (R04429, EC 1.3.1.9). Catalysed by enoyl-[acyl-carrier protein] reductase I: Mpe_A1924. Alternatively: Butyryl-[acp] + NADP+ <=> But-2-enoyl-[acyl-carrier protein] + NADPH + H+ (R04430, EC 1.3.1.10). Catalysed by enoyl-[acyl-carrier protein] reductase I: Mpe_A1924.
Step 5: Butyryl-[acp] + Malonyl-[acyl-carrier protein] <=> 3-Oxohexanoyl-[acp]. Butyryl-[acp] + Malonyl-[acyl-carrier protein] <=> 3-Oxohexanoyl-[acp] + CO2 + Acyl-carrier protein (R04952, EC 2.3.1.179, 2.3.1.41). Catalysed by 3-oxoacyl-[acyl-carrier-protein] synthase I: Mpe_A1324; 3-oxoacyl-[acyl-carrier-protein] synthase II: Mpe_A0640.
Step 6: 3-Oxohexanoyl-[acp] <=> (3R)-3-Hydroxyhexanoyl-[acyl-carrier protein]. (3R)-3-Hydroxyhexanoyl-[acyl-carrier protein] + NADP+ <=> 3-Oxohexanoyl-[acp] + NADPH + H+ (R04953, EC 1.1.1.100). Catalysed by 3-oxoacyl-[acyl-carrier protein] reductase: Mpe_A2921, Mpe_A0638, Mpe_A1327, Mpe_A3053.
Step 7: (3R)-3-Hydroxyhexanoyl-[acyl-carrier protein] <=> trans-Hex-2-enoyl-[acp]. (3R)-3-Hydroxyhexanoyl-[acyl-carrier protein] <=> trans-Hex-2-enoyl-[acp] + H2O (R04954, EC 4.2.1.59). Catalysed by 3-hydroxyacyl-[acyl-carrier-protein] dehydratase: Mpe_A1319.
Step 8: trans-Hex-2-enoyl-[acp] <=> Hexanoyl-[acp]. Hexanoyl-[acp] + NAD+ <=> trans-Hex-2-enoyl-[acp] + NADH + H+ (R04955, EC 1.3.1.9). Catalysed by enoyl-[acyl-carrier protein] reductase I: Mpe_A1924. Alternatively: Hexanoyl-[acp] + NADP+ <=> trans-Hex-2-enoyl-[acp] + NADPH + H+ (R04956, EC 1.3.1.10). Catalysed by enoyl-[acyl-carrier protein] reductase I: Mpe_A1924.
Step 9: Hexanoyl-[acp] + Malonyl-[acyl-carrier protein] <=> 3-Oxooctanoyl-[acp]. Hexanoyl-[acp] + Malonyl-[acyl-carrier protein] <=> 3-Oxooctanoyl-[acp] + CO2 + Acyl-carrier protein (R04957, EC 2.3.1.179, 2.3.1.41). Catalysed by 3-oxoacyl-[acyl-carrier-protein] synthase I: Mpe_A1324; 3-oxoacyl-[acyl-carrier-protein] synthase II: Mpe_A0640.
Step 10: 3-Oxooctanoyl-[acp] <=> (3R)-3-Hydroxyoctanoyl-[acyl-carrier protein]. (3R)-3-Hydroxyoctanoyl-[acyl-carrier protein] + NADP+ <=> 3-Oxooctanoyl-[acp] + NADPH + H+ (R04536, EC 1.1.1.100). Catalysed by 3-oxoacyl-[acyl-carrier protein] reductase: Mpe_A2921, Mpe_A0638, Mpe_A1327, Mpe_A3053.
Step 11: (3R)-3-Hydroxyoctanoyl-[acyl-carrier protein] <=> trans-Oct-2-enoyl-[acp]. (3R)-3-Hydroxyoctanoyl-[acyl-carrier protein] <=> trans-Oct-2-enoyl-[acp] + H2O (R04537, EC 4.2.1.59). Catalysed by 3-hydroxyacyl-[acyl-carrier-protein] dehydratase: Mpe_A1319.
Step 12: trans-Oct-2-enoyl-[acp] <=> Octanoyl-[acp]. Octanoyl-[acp] + NAD+ <=> trans-Oct-2-enoyl-[acp] + NADH + H+ (R04958, EC 1.3.1.9). Catalysed by enoyl-[acyl-carrier protein] reductase I: Mpe_A1924. Alternatively: Octanoyl-[acp] + NADP+ <=> trans-Oct-2-enoyl-[acp] + NADPH + H+ (R04959, EC 1.3.1.10). Catalysed by enoyl-[acyl-carrier protein] reductase I: Mpe_A1924.
Step 13: Octanoyl-[acp] + Malonyl-[acyl-carrier protein] <=> 3-Oxodecanoyl-[acp]. Octanoyl-[acp] + Malonyl-[acyl-carrier protein] <=> 3-Oxodecanoyl-[acp] + CO2 + Acyl-carrier protein (R04960, EC 2.3.1.179, 2.3.1.41). Catalysed by 3-oxoacyl-[acyl-carrier-protein] synthase I: Mpe_A1324; 3-oxoacyl-[acyl-carrier-protein] synthase II: Mpe_A0640.
Step 14: 3-Oxodecanoyl-[acp] <=> (3R)-3-Hydroxydecanoyl-[acyl-carrier protein]. (3R)-3-Hydroxydecanoyl-[acyl-carrier protein] + NADP+ <=> 3-Oxodecanoyl-[acp] + NADPH (R04534, EC 1.1.1.100). Catalysed by 3-oxoacyl-[acyl-carrier protein] reductase: Mpe_A2921, Mpe_A0638, Mpe_A1327, Mpe_A3053.
Step 15: (3R)-3-Hydroxydecanoyl-[acyl-carrier protein] <=> trans-Dec-2-enoyl-[acp]. (3R)-3-Hydroxydecanoyl-[acyl-carrier protein] <=> trans-Dec-2-enoyl-[acp] + H2O (R04535, EC 4.2.1.59). Catalysed by 3-hydroxyacyl-[acyl-carrier-protein] dehydratase: Mpe_A1319.
Step 16: trans-Dec-2-enoyl-[acp] <=> Decanoyl-[acp]. Decanoyl-[acp] + NAD+ <=> trans-Dec-2-enoyl-[acp] + NADH + H+ (R04961, EC 1.3.1.9). Catalysed by enoyl-[acyl-carrier protein] reductase I: Mpe_A1924. Alternatively: Decanoyl-[acp] + NADP+ <=> trans-Dec-2-enoyl-[acp] + NADPH + H+ (R04962, EC 1.3.1.10). Catalysed by enoyl-[acyl-carrier protein] reductase I: Mpe_A1924.
Step 17: Decanoyl-[acp] + Malonyl-[acyl-carrier protein] <=> 3-Oxododecanoyl-[acp]. Decanoyl-[acp] + Malonyl-[acyl-carrier protein] <=> 3-Oxododecanoyl-[acp] + CO2 + Acyl-carrier protein (R04963, EC 2.3.1.179, 2.3.1.41). Catalysed by 3-oxoacyl-[acyl-carrier-protein] synthase I: Mpe_A1324; 3-oxoacyl-[acyl-carrier-protein] synthase II: Mpe_A0640.
Step 18: 3-Oxododecanoyl-[acp] <=> (3R)-3-Hydroxydodecanoyl-[acyl-carrier protein]. (3R)-3-Hydroxydodecanoyl-[acyl-carrier protein] + NADP+ <=> 3-Oxododecanoyl-[acp] + NADPH + H+ (R04964, EC 1.1.1.100). Catalysed by 3-oxoacyl-[acyl-carrier protein] reductase: Mpe_A2921, Mpe_A0638, Mpe_A1327, Mpe_A3053.
Step 19: (3R)-3-Hydroxydodecanoyl-[acyl-carrier protein] <=> trans-Dodec-2-enoyl-[acp]. (3R)-3-Hydroxydodecanoyl-[acyl-carrier protein] <=> trans-Dodec-2-enoyl-[acp] + H2O (R04965, EC 4.2.1.59). Catalysed by 3-hydroxyacyl-[acyl-carrier-protein] dehydratase: Mpe_A1319.
Step 20: trans-Dodec-2-enoyl-[acp] <=> Dodecanoyl-[acyl-carrier protein]. Dodecanoyl-[acyl-carrier protein] + NAD+ <=> trans-Dodec-2-enoyl-[acp] + NADH + H+ (R04724, EC 1.3.1.9). Catalysed by enoyl-[acyl-carrier protein] reductase I: Mpe_A1924. Alternatively: Dodecanoyl-[acyl-carrier protein] + NADP+ <=> trans-Dodec-2-enoyl-[acp] + NADPH + H+ (R04725, EC 1.3.1.10). Catalysed by enoyl-[acyl-carrier protein] reductase I: Mpe_A1924.
Step 21: Dodecanoyl-[acyl-carrier protein] + Malonyl-[acyl-carrier protein] <=> 3-Oxotetradecanoyl-[acp]. Dodecanoyl-[acyl-carrier protein] + Malonyl-[acyl-carrier protein] <=> 3-Oxotetradecanoyl-[acp] + CO2 + Acyl-carrier protein (R04726, EC 2.3.1.179, 2.3.1.41). Catalysed by 3-oxoacyl-[acyl-carrier-protein] synthase I: Mpe_A1324; 3-oxoacyl-[acyl-carrier-protein] synthase II: Mpe_A0640.
Step 22: 3-Oxotetradecanoyl-[acp] <=> (3R)-3-Hydroxytetradecanoyl-[acyl-carrier protein]. (3R)-3-Hydroxytetradecanoyl-[acyl-carrier protein] + NADP+ <=> 3-Oxotetradecanoyl-[acp] + NADPH + H+ (R04566, EC 1.1.1.100). Catalysed by 3-oxoacyl-[acyl-carrier protein] reductase: Mpe_A2921, Mpe_A0638, Mpe_A1327, Mpe_A3053.
Step 23: (3R)-3-Hydroxytetradecanoyl-[acyl-carrier protein] <=> trans-Tetradec-2-enoyl-[acp]. (3R)-3-Hydroxytetradecanoyl-[acyl-carrier protein] <=> trans-Tetradec-2-enoyl-[acp] + H2O (R04568, EC 4.2.1.59). Catalysed by 3-hydroxyacyl-[acyl-carrier-protein] dehydratase: Mpe_A1319.
Step 24: trans-Tetradec-2-enoyl-[acp] <=> Tetradecanoyl-[acp]. Tetradecanoyl-[acp] + NAD+ <=> trans-Tetradec-2-enoyl-[acp] + NADH + H+ (R04966, EC 1.3.1.9). Catalysed by enoyl-[acyl-carrier protein] reductase I: Mpe_A1924. Alternatively: Tetradecanoyl-[acp] + NADP+ <=> trans-Tetradec-2-enoyl-[acp] + NADPH + H+ (R04967, EC 1.3.1.10). Catalysed by enoyl-[acyl-carrier protein] reductase I: Mpe_A1924.
Step 25: Tetradecanoyl-[acp] + Malonyl-[acyl-carrier protein] <=> 3-Oxohexadecanoyl-[acp]. Tetradecanoyl-[acp] + Malonyl-[acyl-carrier protein] <=> 3-Oxohexadecanoyl-[acp] + CO2 + Acyl-carrier protein (R04968, EC 2.3.1.179, 2.3.1.41). Catalysed by 3-oxoacyl-[acyl-carrier-protein] synthase I: Mpe_A1324; 3-oxoacyl-[acyl-carrier-protein] synthase II: Mpe_A0640.
Step 26: 3-Oxohexadecanoyl-[acp] <=> (3R)-3-Hydroxypalmitoyl-[acyl-carrier protein]. (3R)-3-Hydroxypalmitoyl-[acyl-carrier protein] + NADP+ <=> 3-Oxohexadecanoyl-[acp] + NADPH + H+ (R04543, EC 1.1.1.100). Catalysed by 3-oxoacyl-[acyl-carrier protein] reductase: Mpe_A2921, Mpe_A0638, Mpe_A1327, Mpe_A3053.
Step 27: (3R)-3-Hydroxypalmitoyl-[acyl-carrier protein] <=> trans-Hexadec-2-enoyl-[acp]. (3R)-3-Hydroxypalmitoyl-[acyl-carrier protein] <=> trans-Hexadec-2-enoyl-[acp] + H2O (R04544, EC 4.2.1.59). Catalysed by 3-hydroxyacyl-[acyl-carrier-protein] dehydratase: Mpe_A1319.
Step 28: trans-Hexadec-2-enoyl-[acp] <=> Hexadecanoyl-[acp]. Hexadecanoyl-[acp] + NAD+ <=> trans-Hexadec-2-enoyl-[acp] + NADH + H+ (R04969, EC 1.3.1.9). Catalysed by enoyl-[acyl-carrier protein] reductase I: Mpe_A1924. Alternatively: Hexadecanoyl-[acp] + NADP+ <=> trans-Hexadec-2-enoyl-[acp] + NADPH + H+ (R04970, EC 1.3.1.10). Catalysed by enoyl-[acyl-carrier protein] reductase I: Mpe_A1924.

## Reaction sequence 2
Step 1: Palmitoyl-CoA <=> trans-Hexadec-2-enoyl-CoA. Palmitoyl-CoA + FAD <=> trans-Hexadec-2-enoyl-CoA + FADH2 (R01279, EC 1.3.8.7). Catalysed by acyl-CoA dehydrogenase: Mpe_A1953.
Step 2: trans-Hexadec-2-enoyl-CoA <=> (S)-3-Hydroxyhexadecanoyl-CoA. (S)-3-Hydroxyhexadecanoyl-CoA <=> trans-Hexadec-2-enoyl-CoA + H2O (R04738, EC 4.2.1.17). Catalysed by enoyl-CoA hydratase: Mpe_A0597.
Step 3: (S)-3-Hydroxyhexadecanoyl-CoA <=> 3-Oxopalmitoyl-CoA. (S)-3-Hydroxyhexadecanoyl-CoA + NAD+ <=> 3-Oxopalmitoyl-CoA + NADH + H+ (R04737, EC 1.1.1.35). Catalysed by 3-hydroxyacyl-CoA dehydrogenase: Mpe_A0417, Mpe_A1775.
Step 4: 3-Oxopalmitoyl-CoA <=> Tetradecanoyl-CoA + Acetyl-CoA. Tetradecanoyl-CoA + Acetyl-CoA <=> CoA + 3-Oxopalmitoyl-CoA (R03991, EC 2.3.1.16). Catalysed by acetyl-CoA acyltransferase: Mpe_A0416.
Step 5: Tetradecanoyl-CoA <=> trans-Tetradec-2-enoyl-CoA. Tetradecanoyl-CoA + FAD <=> trans-Tetradec-2-enoyl-CoA + FADH2 (R03990, EC 1.3.8.7). Catalysed by acyl-CoA dehydrogenase: Mpe_A1953.
Step 6: trans-Tetradec-2-enoyl-CoA <=> (S)-3-Hydroxytetradecanoyl-CoA. (S)-3-Hydroxytetradecanoyl-CoA <=> trans-Tetradec-2-enoyl-CoA + H2O (R04740, EC 4.2.1.17). Catalysed by enoyl-CoA hydratase: Mpe_A0597.
Step 7: (S)-3-Hydroxytetradecanoyl-CoA <=> 3-Oxotetradecanoyl-CoA. (S)-3-Hydroxytetradecanoyl-CoA + NAD+ <=> 3-Oxotetradecanoyl-CoA + NADH (R04739, EC 1.1.1.35). Catalysed by 3-hydroxyacyl-CoA dehydrogenase: Mpe_A0417, Mpe_A1775.
Step 8: 3-Oxotetradecanoyl-CoA <=> Lauroyl-CoA + Acetyl-CoA. Lauroyl-CoA + Acetyl-CoA <=> CoA + 3-Oxotetradecanoyl-CoA (R03858, EC 2.3.1.16). Catalysed by acetyl-CoA acyltransferase: Mpe_A0416.
Step 9: Lauroyl-CoA <=> 2-trans-Dodecenoyl-CoA. Lauroyl-CoA + FAD <=> 2-trans-Dodecenoyl-CoA + FADH2 (R03857, EC 1.3.8.7). Catalysed by acyl-CoA dehydrogenase: Mpe_A1953.
Step 10: 2-trans-Dodecenoyl-CoA <=> (S)-3-Hydroxydodecanoyl-CoA. (S)-3-Hydroxydodecanoyl-CoA <=> 2-trans-Dodecenoyl-CoA + H2O (R04170, EC 4.2.1.17). Catalysed by enoyl-CoA hydratase: Mpe_A0597.
Step 11: (S)-3-Hydroxydodecanoyl-CoA <=> 3-Oxododecanoyl-CoA. (S)-3-Hydroxydodecanoyl-CoA + NAD+ <=> 3-Oxododecanoyl-CoA + NADH + H+ (R04741, EC 1.1.1.35). Catalysed by 3-hydroxyacyl-CoA dehydrogenase: Mpe_A0417, Mpe_A1775.
Step 12: 3-Oxododecanoyl-CoA <=> Decanoyl-CoA + Acetyl-CoA. Decanoyl-CoA + Acetyl-CoA <=> CoA + 3-Oxododecanoyl-CoA (R04742, EC 2.3.1.16). Catalysed by acetyl-CoA acyltransferase: Mpe_A0416.
Step 13: Decanoyl-CoA <=> trans-Dec-2-enoyl-CoA. Decanoyl-CoA + FAD <=> trans-Dec-2-enoyl-CoA + FADH2 (R04754, EC 1.3.8.7). Catalysed by acyl-CoA dehydrogenase: Mpe_A1953.
Step 14: trans-Dec-2-enoyl-CoA <=> (S)-Hydroxydecanoyl-CoA. (S)-Hydroxydecanoyl-CoA <=> trans-Dec-2-enoyl-CoA + H2O (R04744, EC 4.2.1.17). Catalysed by enoyl-CoA hydratase: Mpe_A0597.
Step 15: (S)-Hydroxydecanoyl-CoA <=> 3-Oxodecanoyl-CoA. (S)-Hydroxydecanoyl-CoA + NAD+ <=> 3-Oxodecanoyl-CoA + NADH + H+ (R04743, EC 1.1.1.35). Catalysed by 3-hydroxyacyl-CoA dehydrogenase: Mpe_A0417, Mpe_A1775.
Step 16: 3-Oxodecanoyl-CoA <=> Octanoyl-CoA + Acetyl-CoA. Octanoyl-CoA + Acetyl-CoA <=> CoA + 3-Oxodecanoyl-CoA (R03778, EC 2.3.1.16). Catalysed by acetyl-CoA acyltransferase: Mpe_A0416.
Step 17: Octanoyl-CoA <=> trans-Oct-2-enoyl-CoA. Octanoyl-CoA + FAD <=> trans-Oct-2-enoyl-CoA + FADH2 (R03777, EC 1.3.8.7). Catalysed by acyl-CoA dehydrogenase: Mpe_A1953.
Step 18: trans-Oct-2-enoyl-CoA <=> (S)-3-Hydroxyoctanoyl-CoA. (S)-3-Hydroxyoctanoyl-CoA <=> trans-Oct-2-enoyl-CoA + H2O (R04746, EC 4.2.1.17). Catalysed by enoyl-CoA hydratase: Mpe_A0597.
Step 19: (S)-3-Hydroxyoctanoyl-CoA <=> 3-Oxooctanoyl-CoA. (S)-3-Hydroxyoctanoyl-CoA + NAD+ <=> 3-Oxooctanoyl-CoA + NADH + H+ (R04745, EC 1.1.1.35). Catalysed by 3-hydroxyacyl-CoA dehydrogenase: Mpe_A0417, Mpe_A1775.
Step 20: 3-Oxooctanoyl-CoA <=> Hexanoyl-CoA + Acetyl-CoA. Hexanoyl-CoA + Acetyl-CoA <=> CoA + 3-Oxooctanoyl-CoA (R04747, EC 2.3.1.16). Catalysed by acetyl-CoA acyltransferase: Mpe_A0416.
Step 21: Hexanoyl-CoA <=> trans-Hex-2-enoyl-CoA. Hexanoyl-CoA + FAD <=> trans-Hex-2-enoyl-CoA + FADH2 (R04751, EC 1.3.8.7). Catalysed by acyl-CoA dehydrogenase: Mpe_A1953.
Step 22: trans-Hex-2-enoyl-CoA <=> (S)-Hydroxyhexanoyl-CoA. (S)-Hydroxyhexanoyl-CoA <=> trans-Hex-2-enoyl-CoA + H2O (R04749, EC 4.2.1.17). Catalysed by enoyl-CoA hydratase: Mpe_A0597.
Step 23: (S)-Hydroxyhexanoyl-CoA <=> 3-Oxohexanoyl-CoA. (S)-Hydroxyhexanoyl-CoA + NAD+ <=> 3-Oxohexanoyl-CoA + NADH + H+ (R04748, EC 1.1.1.35). Catalysed by 3-hydroxyacyl-CoA dehydrogenase: Mpe_A0417, Mpe_A1775.
Step 24: 3-Oxohexanoyl-CoA <=> Butanoyl-CoA + Acetyl-CoA. Acetyl-CoA + Butanoyl-CoA <=> CoA + 3-Oxohexanoyl-CoA (R01177, EC 2.3.1.16, 2.3.1.9). Catalysed by acetyl-CoA C-acetyltransferase: Mpe_A1536, Mpe_A1776, Mpe_A1869, Mpe_A3367; acetyl-CoA acyltransferase: Mpe_A0416.
Step 25: Butanoyl-CoA <=> Crotonoyl-CoA. Butanoyl-CoA + FAD <=> FADH2 + Crotonoyl-CoA (R01175, EC 1.3.8.7). Catalysed by acyl-CoA dehydrogenase: Mpe_A1953.
Step 26: Crotonoyl-CoA <=> (S)-3-Hydroxybutanoyl-CoA. (S)-3-Hydroxybutanoyl-CoA <=> Crotonoyl-CoA + H2O (R03026, EC 4.2.1.150, 4.2.1.17). Catalysed by enoyl-CoA hydratase: Mpe_A0597; short-chain-enoyl-CoA hydratase: Mpe_A2659.
Step 27: (S)-3-Hydroxybutanoyl-CoA <=> Acetoacetyl-CoA. (S)-3-Hydroxybutanoyl-CoA + NAD+ <=> Acetoacetyl-CoA + NADH + H+ (R01975, EC 1.1.1.35). Catalysed by 3-hydroxyacyl-CoA dehydrogenase: Mpe_A0417, Mpe_A1775.
Step 28: Acetoacetyl-CoA <=> Acetyl-CoA. 2 Acetyl-CoA <=> CoA + Acetoacetyl-CoA (R00238, EC 2.3.1.16, 2.3.1.9). Catalysed by acetyl-CoA C-acetyltransferase: Mpe_A1536, Mpe_A1776, Mpe_A1869, Mpe_A3367; acetyl-CoA acyltransferase: Mpe_A0416.

## Reaction sequence 3
Step 1: Catechol <=> 2-Hydroxymuconate semialdehyde. Catechol + Oxygen <=> 2-Hydroxymuconate semialdehyde (R00816, EC 1.13.11.2). Catalysed by catechol 2,3-dioxygenase: Mpe_A2277, Mpe_A3311.
Step 2: 2-Hydroxymuconate semialdehyde <=> 2-Hydroxymuconate. 2-Hydroxymuconate semialdehyde + NAD+ + H2O <=> 2-Hydroxymuconate + NADH + H+ (R02762, EC 1.2.1.85). Catalysed by aminomuconate-semialdehyde/2-hydroxymuconate-6-semialdehyde dehydrogenase: Mpe_A2275, Mpe_A3326.
Step 3: 2-Hydroxymuconate <=> gamma-Oxalocrotonate (R03966, EC 5.3.2.6). Catalysed by 4-oxalocrotonate tautomerase: Mpe_A2265, Mpe_A3323.
Step 4: gamma-Oxalocrotonate <=> 2-Hydroxy-2,4-pentadienoate. gamma-Oxalocrotonate <=> 2-Hydroxy-2,4-pentadienoate + CO2 (R02602, EC 4.1.1.77). Catalysed by 2-oxo-3-hexenedioate decarboxylase: Mpe_A2272, Mpe_A3324.
- Alternative to steps 2-4: 2-Hydroxymuconate semialdehyde <=> 2-Hydroxy-2,4-pentadienoate. 2-Hydroxy-2,4-pentadienoate + Formate <=> 2-Hydroxymuconate semialdehyde + H2O (R02604, EC 3.7.1.9). Catalysed by 2-hydroxymuconate-semialdehyde hydrolase: Mpe_A2274.
Step 5: 2-Hydroxy-2,4-pentadienoate <=> 4-Hydroxy-2-oxopentanoate. 2-Hydroxy-2,4-pentadienoate + H2O <=> 4-Hydroxy-2-oxopentanoate (R02601, EC 4.2.1.80). Catalysed by 2-keto-4-pentenoate hydratase: Mpe_A0408, Mpe_A2038; 2-oxopent-4-enoate/cis-2-oxohex-4-enoate hydratase: Mpe_A2273, Mpe_A3325.
Step 6: 4-Hydroxy-2-oxopentanoate <=> Pyruvate + Acetaldehyde. Acetaldehyde + Pyruvate <=> 4-Hydroxy-2-oxopentanoate (R00750, EC 4.1.3.39). Catalysed by 4-hydroxy-2-oxovalerate/4-hydroxy-2-oxohexanoate aldolase: Mpe_A2266, Mpe_A3321.
Step 7: Acetaldehyde <=> Acetyl-CoA. Acetaldehyde + CoA + NAD+ <=> Acetyl-CoA + NADH + H+ (R00228, EC 1.2.1.10). Catalysed by acetaldehyde/propanal dehydrogenase: Mpe_A2267, Mpe_A3322.
Step 8: New starting compound: 4-Methylcatechol <=> 2-Hydroxy-5-methyl-cis,cis-muconic semialdehyde. 4-Methylcatechol + Oxygen <=> 2-Hydroxy-5-methyl-cis,cis-muconic semialdehyde (R05295, EC 1.13.11.2). Catalysed by catechol 2,3-dioxygenase: Mpe_A2277, Mpe_A3311.
Step 9: 2-Hydroxy-5-methyl-cis,cis-muconic semialdehyde <=> 2-Hydroxy-5-methyl-cis,cis-muconate. 2-Hydroxy-5-methyl-cis,cis-muconic semialdehyde + NAD+ + H2O <=> 2-Hydroxy-5-methyl-cis,cis-muconate + NADH + H+ (R05353, EC 1.2.1.85). Catalysed by aminomuconate-semialdehyde/2-hydroxymuconate-6-semialdehyde dehydrogenase: Mpe_A2275, Mpe_A3326.
Step 10: 2-Hydroxy-5-methyl-cis,cis-muconate <=> 2-Oxo-5-methyl-cis-muconate (R05389, EC 5.3.2.6). Catalysed by 4-oxalocrotonate tautomerase: Mpe_A2265, Mpe_A3323.
Step 11: 2-Oxo-5-methyl-cis-muconate <=> 2-Hydroxy-cis-hex-2,4-dienoate. 2-Oxo-5-methyl-cis-muconate <=> 2-Hydroxy-cis-hex-2,4-dienoate + CO2 (R05374, EC 4.1.1.77). Catalysed by 2-oxo-3-hexenedioate decarboxylase: Mpe_A2272, Mpe_A3324.
- Alternative to steps 9-11: 2-Hydroxy-5-methyl-cis,cis-muconic semialdehyde <=> 2-Hydroxy-cis-hex-2,4-dienoate. 2-Hydroxy-5-methyl-cis,cis-muconic semialdehyde + H2O <=> Formate + 2-Hydroxy-cis-hex-2,4-dienoate (R05865, EC 3.7.1.9). Catalysed by 2-hydroxymuconate-semialdehyde hydrolase: Mpe_A2274.
Step 12: 2-Hydroxy-cis-hex-2,4-dienoate <=> 4-Hydroxy-2-oxohexanoic acid. 2-Hydroxy-cis-hex-2,4-dienoate + H2O <=> 4-Hydroxy-2-oxohexanoic acid (R05864, EC 4.2.1.132). Catalysed by 2-oxopent-4-enoate/cis-2-oxohex-4-enoate hydratase: Mpe_A2273, Mpe_A3325.
Step 13: 4-Hydroxy-2-oxohexanoic acid <=> Pyruvate + Propanal. Propanal + Pyruvate <=> 4-Hydroxy-2-oxohexanoic acid (R05298, EC 4.1.3.43). Catalysed by 4-hydroxy-2-oxovalerate/4-hydroxy-2-oxohexanoate aldolase: Mpe_A2266, Mpe_A3321.
Step 14: Propanal <=> Propanoyl-CoA. Propanal + NAD+ + CoA <=> Propanoyl-CoA + NADH + H+ (R09097, EC 1.2.1.87). Catalysed by acetaldehyde/propanal dehydrogenase: Mpe_A2267, Mpe_A3322.

## Reaction sequence 4
Step 1: CO2 + D-Ribulose 1,5-bisphosphate <=> 3-Phospho-D-glycerate. D-Ribulose 1,5-bisphosphate + CO2 + H2O <=> 2 3-Phospho-D-glycerate (R00024, EC 4.1.1.39). Catalysed by ribulose-bisphosphate carboxylase large chain: cbbL (Mpe_A1478), cbbL (Mpe_A2782); ribulose-bisphosphate carboxylase small chain: cbbS (Mpe_A1479), cbbS (Mpe_A2783).
Step 2: 3-Phospho-D-glycerate <=> 3-Phospho-D-glyceroyl phosphate. ATP + 3-Phospho-D-glycerate <=> ADP + 3-Phospho-D-glyceroyl phosphate (R01512, EC 2.7.2.3). Catalysed by phosphoglycerate kinase: pgk (Mpe_A0289), cbbK (Mpe_A2792).
Step 3: 3-Phospho-D-glyceroyl phosphate <=> D-Glyceraldehyde 3-phosphate. D-Glyceraldehyde 3-phosphate + Orthophosphate + NAD+ <=> 3-Phospho-D-glyceroyl phosphate + NADH + H+ (R01061, EC 1.2.1.12). Catalysed by glyceraldehyde 3-phosphate dehydrogenase (phosphorylating): gapA (Mpe_A0260), cbbG (Mpe_A2791).
Step 4: D-Glyceraldehyde 3-phosphate <=> Glycerone phosphate (R01015, EC 5.3.1.1). Catalysed by triosephosphate isomerase (TIM): tpiA (Mpe_A1401).
Step 5: D-Glyceraldehyde 3-phosphate + Glycerone phosphate <=> D-Fructose 1,6-bisphosphate. D-Fructose 1,6-bisphosphate <=> Glycerone phosphate + D-Glyceraldehyde 3-phosphate (R01068, EC 4.1.2.13). Catalysed by fructose-bisphosphate aldolase, class II: cbbA (Mpe_A0291), cbbA (Mpe_A2793).
Step 6: D-Fructose 1,6-bisphosphate <=> D-Fructose 6-phosphate. D-Fructose 1,6-bisphosphate + H2O <=> D-Fructose 6-phosphate + Orthophosphate (R00762, EC 3.1.3.11). Catalysed by fructose-1,6-bisphosphatase I / sedoheptulose-1,7-bisphosphatase: cbbF (Mpe_A2788); fructose-1,6-bisphosphatase I: cbbF (Mpe_A1481), cbbF (Mpe_A2775).
Step 7: D-Fructose 6-phosphate + D-Glyceraldehyde 3-phosphate <=> D-Erythrose 4-phosphate + D-Xylulose 5-phosphate (R01067, EC 2.2.1.1). Catalysed by transketolase: tktA (Mpe_A0259), cbbT (Mpe_A2790).
Step 8: D-Erythrose 4-phosphate + Glycerone phosphate <=> Sedoheptulose 1,7-bisphosphate. Sedoheptulose 1,7-bisphosphate <=> Glycerone phosphate + D-Erythrose 4-phosphate (R01829, EC 4.1.2.13). Catalysed by fructose-bisphosphate aldolase, class II: cbbA.
Step 9: From the product of step 7: D-Erythrose 4-phosphate + D-Fructose 6-phosphate <=> Sedoheptulose 7-phosphate + D-Glyceraldehyde 3-phosphate. Sedoheptulose 7-phosphate + D-Glyceraldehyde 3-phosphate <=> D-Erythrose 4-phosphate + D-Fructose 6-phosphate (R08575, EC 2.2.1.2). Catalysed by transaldolase: Mpe_A3095.
Step 10: From the product of step 8: Sedoheptulose 1,7-bisphosphate <=> Sedoheptulose 7-phosphate. Sedoheptulose 1,7-bisphosphate + H2O <=> Sedoheptulose 7-phosphate + Orthophosphate (R01845, EC 3.1.3.11, 3.1.3.37). Catalysed by fructose-1,6-bisphosphatase I / sedoheptulose-1,7-bisphosphatase: cbbF.
Step 11: Sedoheptulose 7-phosphate + D-Glyceraldehyde 3-phosphate <=> D-Ribose 5-phosphate + D-Xylulose 5-phosphate (R01641, EC 2.2.1.1). Catalysed by transketolase: tktA, cbbT.
Step 12: D-Ribose 5-phosphate <=> D-Ribulose 5-phosphate (R01056, EC 5.3.1.6). Catalysed by ribose 5-phosphate isomerase A: cbbI (Mpe_A2134).
Step 13: From the product of step 11: D-Xylulose 5-phosphate <=> D-Ribulose 5-phosphate. D-Ribulose 5-phosphate <=> D-Xylulose 5-phosphate (R01529, EC 5.1.3.1). Catalysed by ribulose-phosphate 3-epimerase: cbbE (Mpe_A2786), cbbE (Mpe_A3466).
Step 14: D-Ribulose 5-phosphate <=> D-Ribulose 1,5-bisphosphate. ATP + D-Ribulose 5-phosphate <=> ADP + D-Ribulose 1,5-bisphosphate (R01523, EC 2.7.1.19). Catalysed by phosphoribulokinase: cbbP (Mpe_A1482), cbbP (Mpe_A2789).

## Reaction sequence 5 (genes listed for only part of it)
Step 1: GTP <=> Formamidopyrimidine nucleoside triphosphate. GTP + H2O <=> Formamidopyrimidine nucleoside triphosphate (R00428, EC 3.5.4.16). Catalysed by GTP cyclohydrolase IA: Mpe_A1074; GTP cyclohydrolase IB: Mpe_A2630.
Step 2: Formamidopyrimidine nucleoside triphosphate <=> 2,5-Diaminopyrimidine nucleoside triphosphate. Formamidopyrimidine nucleoside triphosphate + H2O <=> 2,5-Diaminopyrimidine nucleoside triphosphate + Formate (R05046, EC 3.5.4.16). Catalysed by GTP cyclohydrolase IA: Mpe_A1074; GTP cyclohydrolase IB: Mpe_A2630.
Step 3: 2,5-Diaminopyrimidine nucleoside triphosphate <=> 2,5-Diamino-6-(5'-triphosphoryl-3',4'-trihydroxy-2'-oxopentyl)-amino-4-oxopyrimidine (R05048, EC 3.5.4.16). Catalysed by GTP cyclohydrolase IA: Mpe_A1074; GTP cyclohydrolase IB: Mpe_A2630.
Step 4: 2,5-Diamino-6-(5'-triphosphoryl-3',4'-trihydroxy-2'-oxopentyl)-amino-4-oxopyrimidine <=> 7,8-Dihydroneopterin 3'-triphosphate. 7,8-Dihydroneopterin 3'-triphosphate + H2O <=> 2,5-Diamino-6-(5'-triphosphoryl-3',4'-trihydroxy-2'-oxopentyl)-amino-4-oxopyrimidine (R04639, EC 3.5.4.16). Catalysed by GTP cyclohydrolase IA: Mpe_A1074; GTP cyclohydrolase IB: Mpe_A2630.
Step 5: 7,8-Dihydroneopterin 3'-triphosphate <=> Dihydroneopterin phosphate. 7,8-Dihydroneopterin 3'-triphosphate + H2O <=> Dihydroneopterin phosphate + Diphosphate (R04638, EC 3.6.1.67). Catalysed by dihydroneopterin triphosphate diphosphatase: Mpe_A1071.
Step 6: Dihydroneopterin phosphate <=> 7,8-Dihydroneopterin. Reaction R04621. No gene is listed for this step.
- Alternative to steps 5-6: 7,8-Dihydroneopterin 3'-triphosphate <=> 7,8-Dihydroneopterin. 7,8-Dihydroneopterin 3'-triphosphate + 3 H2O <=> 7,8-Dihydroneopterin + 3 Orthophosphate (R04620, EC 3.1.3.1). Catalysed by alkaline phosphatase D: Mpe_A3516.
Step 7: 7,8-Dihydroneopterin <=> 6-(Hydroxymethyl)-7,8-dihydropterin. 7,8-Dihydroneopterin <=> Glycolaldehyde + 6-(Hydroxymethyl)-7,8-dihydropterin (R03504, EC 4.1.2.25). Catalysed by 7,8-dihydroneopterin aldolase/epimerase/oxygenase: Mpe_A0553, Mpe_A2613.
Step 8: 6-(Hydroxymethyl)-7,8-dihydropterin <=> 6-Hydroxymethyl-7,8-dihydropterin diphosphate. ATP + 6-(Hydroxymethyl)-7,8-dihydropterin <=> AMP + 6-Hydroxymethyl-7,8-dihydropterin diphosphate (R03503, EC 2.7.6.3). Catalysed by 2-amino-4-hydroxy-6-hydroxymethyldihydropteridine diphosphokinase: Mpe_A3019.
Step 9: From the product of step 7: 6-(Hydroxymethyl)-7,8-dihydropterin <=> Dihydropteroate. 6-(Hydroxymethyl)-7,8-dihydropterin + 4-Aminobenzoate <=> Dihydropteroate + H2O (R03066, EC 2.5.1.15). Catalysed by dihydropteroate synthase: Mpe_A1269.
Step 10: From the product of step 8: 6-Hydroxymethyl-7,8-dihydropterin diphosphate <=> Dihydropteroate. 6-Hydroxymethyl-7,8-dihydropterin diphosphate + 4-Aminobenzoate <=> Diphosphate + Dihydropteroate (R03067, EC 2.5.1.15). Catalysed by dihydropteroate synthase: Mpe_A1269.
Step 11: Dihydropteroate <=> Dihydrofolate. ATP + Dihydropteroate + L-Glutamate <=> ADP + Orthophosphate + Dihydrofolate (R02237, EC 6.3.2.12, 6.3.2.17). Catalysed by dihydrofolate synthase / folylpolyglutamate synthase: Mpe_A2154, Mpe_A3265.
Step 12: Dihydrofolate <=> Tetrahydrofolate. Tetrahydrofolate + NAD+ <=> Dihydrofolate + NADH + H+ (R00936, EC 1.5.1.3). Catalysed by dihydrofolate reductase: Mpe_A2052, Mpe_B0221. Alternatively: Tetrahydrofolate + NADP+ <=> Dihydrofolate + NADPH + H+ (R00939, EC 1.5.1.3). Catalysed by dihydrofolate reductase: Mpe_A2052, Mpe_B0221.

## Reaction sequence 6
Step 1: Acetyl-CoA + Oxaloacetate <=> Citrate. Citrate + CoA <=> Acetyl-CoA + H2O + Oxaloacetate (R00351, EC 2.3.3.1). Catalysed by citrate synthase: Mpe_A2165.
Step 2: Citrate <=> Isocitrate. Citrate <=> cis-Aconitate + H2O (R01325, EC 4.2.1.3). Catalysed by aconitate hydratase: Mpe_A1358; aconitate hydratase 2 / 2-methylisocitrate dehydratase: Mpe_A1363. Then: Isocitrate <=> cis-Aconitate + H2O (R01900, EC 4.2.1.3). Catalysed by aconitate hydratase: Mpe_A1358; aconitate hydratase 2 / 2-methylisocitrate dehydratase: Mpe_A1363. Alternatively: Citrate <=> Isocitrate (R01324, EC 4.2.1.3). Catalysed by aconitate hydratase: Mpe_A1358; aconitate hydratase 2 / 2-methylisocitrate dehydratase: Mpe_A1363.
Step 3: Isocitrate <=> 2-Oxoglutarate. Isocitrate + NADP+ <=> Oxalosuccinate + NADPH + H+ (R01899, EC 1.1.1.42). Catalysed by isocitrate dehydrogenase: Mpe_A2468. Then: Oxalosuccinate <=> 2-Oxoglutarate + CO2 (R00268, EC 1.1.1.42). Catalysed by isocitrate dehydrogenase: Mpe_A2468. Alternatively: Isocitrate + NADP+ <=> 2-Oxoglutarate + CO2 + NADPH + H+ (R00267, EC 1.1.1.42). Catalysed by isocitrate dehydrogenase: Mpe_A2468.
Step 4: 2-Oxoglutarate + Enzyme N6-(lipoyl)lysine => [Dihydrolipoyllysine-residue succinyltransferase] S-succinyldihydrolipoyllysine. 2-Oxoglutarate + Thiamin diphosphate <=> 3-Carboxy-1-hydroxypropyl-ThPP + CO2 (R00621, EC 1.2.4.2). Catalysed by 2-oxoglutarate dehydrogenase E1 component: Mpe_A2013. Then: 3-Carboxy-1-hydroxypropyl-ThPP + Enzyme N6-(lipoyl)lysine <=> [Dihydrolipoyllysine-residue succinyltransferase] S-succinyldihydrolipoyllysine + Thiamin diphosphate (R03316, EC 1.2.4.2). Catalysed by 2-oxoglutarate dehydrogenase E1 component: Mpe_A2013. Alternatively: 2-Oxoglutarate + Enzyme N6-(lipoyl)lysine <=> [Dihydrolipoyllysine-residue succinyltransferase] S-succinyldihydrolipoyllysine + CO2 (R01700, EC 1.2.4.2). Catalysed by 2-oxoglutarate dehydrogenase E1 component: Mpe_A2013.
Step 5: [Dihydrolipoyllysine-residue succinyltransferase] S-succinyldihydrolipoyllysine => Succinyl-CoA + Enzyme N6-(dihydrolipoyl)lysine. Succinyl-CoA + Enzyme N6-(dihydrolipoyl)lysine <=> CoA + [Dihydrolipoyllysine-residue succinyltransferase] S-succinyldihydrolipoyllysine (R02570, EC 2.3.1.61). Catalysed by 2-oxoglutarate dehydrogenase E2 component (dihydrolipoamide succinyltransferase): Mpe_A2012.
Step 6: Enzyme N6-(dihydrolipoyl)lysine <=> Enzyme N6-(lipoyl)lysine. Enzyme N6-(dihydrolipoyl)lysine + NAD+ <=> Enzyme N6-(lipoyl)lysine + NADH + H+ (R07618, EC 1.8.1.4). Catalysed by dihydrolipoyl dehydrogenase: Mpe_A2010, Mpe_A2126, Mpe_A2524.
Step 7: Succinyl-CoA <=> Succinate. ATP + Succinate + CoA <=> ADP + Orthophosphate + Succinyl-CoA (R00405, EC 6.2.1.5). Catalysed by succinyl-CoA synthetase alpha subunit: Mpe_A0071; succinyl-CoA synthetase beta subunit: Mpe_A0072.
Step 8: Succinate <=> Fumarate. Quinone + Succinate <=> Hydroquinone + Fumarate (R02164, EC 1.3.5.1). Catalysed by succinate dehydrogenase flavoprotein subunit: Mpe_A2168; succinate dehydrogenase iron-sulfur subunit: Mpe_A2167; succinate dehydrogenase cytochrome b subunit: Mpe_A2170; succinate dehydrogenase membrane anchor subunit: Mpe_A2169.
Step 9: Fumarate <=> (S)-Malate. (S)-Malate <=> Fumarate + H2O (R01082, EC 4.2.1.2). Catalysed by fumarate hydratase, class I: Mpe_A1382; fumarate hydratase, class II: Mpe_A3332.
Step 10: (S)-Malate <=> Oxaloacetate. (S)-Malate + NAD+ <=> Oxaloacetate + NADH + H+ (R00342, EC 1.1.1.37). Catalysed by malate dehydrogenase: Mpe_A2172, Mpe_B0497.

## Reaction sequence 7
Step 1: Pyruvate <=> (S)-2-Acetolactate. (S)-2-Acetolactate + CO2 <=> 2 Pyruvate (R00226, EC 2.2.1.6). Catalysed by acetolactate synthase I/II/III large subunit: Mpe_A1557, Mpe_A2105; acetolactate synthase I/III small subunit: Mpe_A2104.

This pathway is Metabolic pathways - Methylibium petroleiphilum.
KEGG pathway mpt01100
Class: Pathway map
